D-galactosamine and N-acetyl-D-galactosamine degradation in an organism or community that the file does not name
Subsystem of output_orthofinder_from_CFT073 (PaulineGHG/aucomana), a genome-scale metabolic model of an organism or community that the file does not name. It holds 4 reactions and 6 genes.

- H2O + N-acetyl-D-galactosamine 6-phosphate -> D-galactosamine 6-phosphate + acetate in the cytosol. N-acetylglucosamine-6-phosphate deacetylase, encoded by EC042_0705.
- D-galactosamine 6-phosphate + H2O -> D-tagatofuranose 6-phosphate + ammonium in the cytosol. Putative tagatose-6-phosphate ketose/aldose isomerase, encoded by EC042_3430.
- D-tagatofuranose 6-phosphate + ATP -> H+ + D-tagatofuranose 1,6-bisphosphate + ADP in the cytosol. Putative tagatose 6-phosphate kinase agaZ, encoded by (EC042_3423) or (EC042_2327).
- D-tagatofuranose 1,6-bisphosphate -> glycerone phosphate + D-glyceraldehyde 3-phosphate in the cytosol. Tagatose-bisphosphate aldolase gatY, encoded by (EC042_2328) or (EC042_3431) or (EC042_2328).